One subsystem of Gut microbiome atlas model msp_0821, a genome-scale metabolic model of [Firmicutes] bacterium CAG:313 (metagenomic species pangenome msp_0821): 19 reactions.
The model file names no subsystems; reactions are grouped by the subsystem or pathway that their identifiers have in BiGG, VMH, KEGG or MetaCyc, so a group may be only a fragment of its pathway.

- NADP + 1,2-Dihydronaphthalene-1,2-diol => NADPH + H+ + 1,2-Naphthalenediol in the cytosol. 1,2-Dihydronaphthalene-1,2-diol dehydrogenase (EC 1.3.1.20), no gene assigned.
- S-(2,2-Dichloro-1-hydroxy)ethyl glutathione => GSH + 2,2-Dichloroacetaldehyde in the cytosol. 2,2-Dichloroacetaldehyde:glutathione R-transferase (EC 2.5.1.18), no gene assigned.
- GSH + (1R,2S)-Naphthalene epoxide => (1R)-Hydroxy-(2R)-glutathionyl-1,2-dihydronaphthalene in the cytosol. RX:glutathione R-transferase (EC 2.5.1.18), no gene assigned.
- GSH + (1S,2R)-Naphthalene epoxide => (1R)-Glutathionyl-(2R)-hydroxy-1,2-dihydronaphthalene in the cytosol. RX:glutathione R-transferase (EC 2.5.1.18), no gene assigned.
- GSH + (1S,2R)-Naphthalene epoxide => (1S)-Hydroxy-(2S)-glutathionyl-1,2-dihydronaphthalene in the cytosol. RX:glutathione R-transferase (EC 2.5.1.18), no gene assigned.
- GSH + 1-Nitronaphthalene-7,8-oxide => 1-Nitro-7-hydroxy-8-glutathionyl-7,8-dihydronaphthalene in the cytosol. 1-Nitronaphthalene-7,8-oxide:glutathione R-transferase (EC 2.5.1.18), no gene assigned.
- GSH + 1-Nitronaphthalene-7,8-oxide => 1-Nitro-7-glutathionyl-8-hydroxy-7,8-dihydronaphthalene in the cytosol. 1-Nitronaphthalene-7,8-oxide:glutathione R-transferase (EC 2.5.1.18), no gene assigned.
- GSH + 1-Nitronaphthalene-5,6-oxide => 1-Nitro-5-hydroxy-6-glutathionyl-5,6-dihydronaphthalene in the cytosol. 1-Nitronaphthalene-5,6-oxide:glutathione R-transferase (EC 2.5.1.18), no gene assigned.
- GSH + 1-Nitronaphthalene-5,6-oxide => 1-Nitro-5-glutathionyl-6-hydroxy-5,6-dihydronaphthalene in the cytosol. 1-Nitronaphthalene-5,6-oxide:glutathione R-transferase (EC 2.5.1.18), no gene assigned.
- GSH + Bromobenzene-3,4-oxide <=> 3,4-Dihydro-3-hydroxy-4-S-glutathionyl bromobenzene in the cytosol. Bromobenzene-3,4-oxide:glutathione R-transferase (EC 2.5.1.18), no gene assigned.
- GSH + Bromobenzene-2,3-oxide <=> 2,3-Dihydro-2-S-glutathionyl-3-hydroxy bromobenzene in the cytosol. Bromobenzene-2,3-oxide:glutathione R-transferase (EC 2.5.1.18), no gene assigned.
- GSH + Benzo[a]pyrene-4,5-oxide => 4,5-Dihydro-4-hydroxy-5-S-glutathionyl-benzo[a]pyrene in the cytosol. Benzo[a]pyrene-4,5-oxide:glutathione R-transferase (EC 2.5.1.18), no gene assigned.
- GSH + Benzo[a]pyrene-7,8-diol <=> H2O + 7,8-Dihydro-7-hydroxy-8-S-glutathionyl-benzo[a]pyrene in the cytosol. Benzo[a]pyrene-7,8-diol:glutathione R-transferase (EC 2.5.1.18), no gene assigned.
- GSH + 2,2-Dichlorooxirane <=> H+ + Cl- + 2-(S-Glutathionyl)acetyl chloride in the cytosol. 1,1-Dichloroethylene epoxide:glutathione R-transferase (EC 2.5.1.18), no gene assigned.
- GSH + Chloroacetyl chloride <=> H+ + Cl- + S-(2-Chloroacetyl)glutathione in the cytosol. Chloroacetyl chloride:glutathione R-transferase (EC 2.5.1.18), no gene assigned.
- GSH + TCE <=> H+ + Cl- + DCVG in the cytosol. Trichloroethene:glutathione R-transferase (EC 2.5.1.18), no gene assigned.
- GSH + 2-(S-Glutathionyl)acetyl chloride <=> H+ + Cl- + 2-(S-Glutathionyl)acetyl glutathione in the cytosol. 2-(S-Glutathionyl)acetyl chloride:glutathione R-transferase (EC 2.5.1.18), no gene assigned.
- GSH + 1,2-Dibromoethane <=> H+ + 2 HBr + Glutathione episulfonium ion in the cytosol. 1,2-Dibromoethane:glutathione R-transferase (EC 2.5.1.18), no gene assigned.
- GSH + 2-Bromoacetaldehyde <=> H+ + HBr + S-(Formylmethyl)glutathione in the cytosol. 2-Bromoacetaldehyde:glutathione R-transferase (EC 2.5.1.18), no gene assigned.

Subsystem: Metabolism of xenobiotics by cytochrome P450